miBC2022_Anaerotardibacter_muris_CLA_AA_M13-draft (thh32/MiMiC2): L-lysine biosynthesis IV
Organism: an organism or community that the file does not name
5 reactions and 3 genes.

1. Isocitrate:NAD+ oxidoreductase (decarboxylating), EC 1.1.1.286, 1.1.1.41
   NAD + Isocitrate → CO2 + NADH + 2-Oxoglutarate  (cytosol)
   Genes: NODE_1_length_475860_cov_74.251346_14993_13896 and NODE_3_length_236490_cov_50.923722_65041_66135

2. L-2-Aminoadipate:2-oxoglutarate aminotransferase, EC 2.6.1.39
   2-Oxoglutarate + L-2-Aminoadipate ⇌ L-Glutamate + 2-Oxoadipate  (cytosol)
   Genes: NODE_1_length_475860_cov_74.251346_374863_373733

3. (1R,2S)-1-hydroxybutane-1,2,4-tricarboxylate:NAD+ oxidoreductase (decarboxylating), EC 1.1.1.87, 1.1.1.286
   NAD + Homoisocitrate → CO2 + NADH + 2-Oxoadipate  (cytosol)
   Genes: NODE_1_length_475860_cov_74.251346_14993_13896 and NODE_3_length_236490_cov_50.923722_65041_66135

4. Isocitrate:NAD+ oxidoreductase (decarboxylating), EC 1.1.1.87, 1.1.1.286
   NAD + D-threo-Isocitric acid → CO2 + NADH + 2-Oxoglutarate  (cytosol)
   Genes: NODE_1_length_475860_cov_74.251346_14993_13896 and NODE_3_length_236490_cov_50.923722_65041_66135

5. Isocitrate:NAD+ oxidoreductase (decarboxylating), EC 1.1.1.87, 1.1.1.286
   NAD + D-erythro-Isocitric acid → CO2 + NADH + 2-Oxoglutarate  (cytosol)
   Genes: NODE_1_length_475860_cov_74.251346_14993_13896 and NODE_3_length_236490_cov_50.923722_65041_66135

Genes: NODE_1_length_475860_cov_74.251346_14993_13896, NODE_3_length_236490_cov_50.923722_65041_66135, NODE_1_length_475860_cov_74.251346_374863_373733